Transport, periplasmatic in Escherichia coli DEC13A (part 2 of 6)
Subsystem of AGORA2 Escherichia coli DEC13A, a genome-scale metabolic model of Escherichia coli DEC13A, version 2.01. It holds 1146 reactions.

reaction | equation | compartment | EC | gene rule | PMID
L-alanyl-L-glutamate diffusion extracellular to periplasm | L-alanyl-L-glutamate [extracellular space] <-> L-alanyl-L-glutamate [periplasm] | several | - | - | -
L-alanyl-L-glutamate transport via ABC system, periplasmatic | L-alanyl-L-glutamate [periplasm] + ATP [cytosol] + H2O [cytosol] -> ADP [cytosol] + L-alanyl-L-glutamate [cytosol] + H+ [cytosol] + phosphate [cytosol] | several | - | - | -
L-alanylglycine diffusion extracellular to periplasm | L-alanylglycine [extracellular space] <-> L-alanylglycine [periplasm] | several | - | - | -
L-alanylglycine transport via ABC system, periplasmatic | L-alanylglycine [periplasm] + ATP [cytosol] + H2O [cytosol] -> ADP [cytosol] + L-alanylglycine [cytosol] + H+ [cytosol] + phosphate [cytosol] | several | - | - | -
L-alanyl-L-histidine diffusion extracellular to periplasm | L-alanyl-L-histidine [extracellular space] <-> L-alanyl-L-histidine [periplasm] | several | - | - | -
L-alanyl-L-histidine transport via ABC system, periplasmatic | L-alanyl-L-histidine [periplasm] + ATP [cytosol] + H2O [cytosol] -> ADP [cytosol] + L-alanyl-L-histidine [cytosol] + H+ [cytosol] + phosphate [cytosol] | several | - | - | -
L-alanyl-L-leucine diffusion extracellular to periplasm | L-alanyl-L-leucine [extracellular space] <-> L-alanyl-L-leucine [periplasm] | several | - | - | -
L-alanyl-L-leucine transport via ABC system, periplasmatic | L-alanyl-L-leucine [periplasm] + ATP [cytosol] + H2O [cytosol] -> ADP [cytosol] + L-alanyl-L-leucine [cytosol] + H+ [cytosol] + phosphate [cytosol] | several | - | - | -
L-alanyl-L-threonine diffusion extracellular to periplasm | L-alanyl-L-threonine [extracellular space] <-> L-alanyl-L-threonine [periplasm] | several | - | - | -
L-alanyl-L-threonine transport via ABC system, periplasmatic | L-alanyl-L-threonine [periplasm] + ATP [cytosol] + H2O [cytosol] -> ADP [cytosol] + L-alanyl-L-threonine [cytosol] + H+ [cytosol] + phosphate [cytosol] | several | - | - | -
D-alanine diffusion extracellular to periplasm | D-alanine [extracellular space] <-> D-alanine [periplasm] | several | - | - | -
D-Alanine Transport via Proton Symport, periplasmatic | D-alanine [periplasm] + H+ [periplasm] <-> D-alanine [cytosol] + H+ [cytosol] | several | - | - | -
L-alanine diffusion extracellular to periplasm | L-alanine [extracellular space] <-> L-alanine [periplasm] | several | - | - | -
Transport of Alanine via Pat4, periplasmatic | L-alanine [periplasm] <-> L-alanine [cytosol] | several | - | - | -
L-alanine transport in via proton symport, periplasmatic | L-alanine [periplasm] + H+ [periplasm] -> L-alanine [cytosol] + H+ [cytosol] | several | - | - | -
Allantoin diffusion extracellular to periplasm | Allantoin [extracellular space] <-> Allantoin [periplasm] | several | - | - | -
Allatoin transport in via proton symport, periplasmatic | Allantoin [periplasm] + H+ [periplasm] <-> Allantoin [cytosol] + H+ [cytosol] | several | - | - | -
4-Hydroxyalprazolam Glucuronide diffusion extracellular to periplasm | 4-Hydroxyalprazolam Glucuronide [extracellular space] <-> 4-Hydroxyalprazolam Glucuronide [periplasm] | several | - | - | -
Glucuronate transport in via proton symport 4-Hydroxyalprazolam Glucuronide, periplasmatic | 4-Hydroxyalprazolam Glucuronide [periplasm] + H+ [periplasm] -> 4-Hydroxyalprazolam Glucuronide [cytosol] + H+ [cytosol] | several | - | - | -
beta-glucuronidase reaction product export 4-Hydroxyalprazolam, periplasmatic | 4-Hydroxyalprazolam [cytosol] -> 4-Hydroxyalprazolam [periplasm] | several | - | - | -
4-Hydroxyalprazolam diffusion extracellular to periplasm | 4-Hydroxyalprazolam [extracellular space] <-> 4-Hydroxyalprazolam [periplasm] | several | - | - | -
Alpha-Hydroxyalprazolam Glucuronide diffusion extracellular to periplasm | Alpha-Hydroxyalprazolam Glucuronide [extracellular space] <-> Alpha-Hydroxyalprazolam Glucuronide [periplasm] | several | - | - | -
Glucuronate transport in via proton symport Alpha-Hydroxyalprazolam Glucuronide, periplasmatic | Alpha-Hydroxyalprazolam Glucuronide [periplasm] + H+ [periplasm] -> Alpha-Hydroxyalprazolam Glucuronide [cytosol] + H+ [cytosol] | several | - | - | -
beta-glucuronidase reaction product export Alpha-Hydroxyalprazolam, periplasmatic | Alpha-Hydroxyalprazolam [cytosol] -> Alpha-Hydroxyalprazolam [periplasm] | several | - | - | -
Alpha-Hydroxyalprazolam diffusion extracellular to periplasm | Alpha-Hydroxyalprazolam [extracellular space] <-> Alpha-Hydroxyalprazolam [periplasm] | several | - | - | -
Desmethylalfentanil Glucuronide (AM14 Glucuronide) diffusion extracellular to periplasm | Desmethylalfentanil Glucuronide (AM14 Glucuronide) [extracellular space] <-> Desmethylalfentanil Glucuronide (AM14 Glucuronide) [periplasm] | several | - | - | -
Glucuronate transport in via proton symport Desmethylalfentanil Glucuronide (AM14 Glucuronide), periplasmatic | Desmethylalfentanil Glucuronide (AM14 Glucuronide) [periplasm] + H+ [periplasm] -> Desmethylalfentanil Glucuronide (AM14 Glucuronide) [cytosol] + H+ [cytosol] | several | - | - | -
beta-glucuronidase reaction product export Desmethylalfentanil (AM14), periplasmatic | Desmethylalfentanil (AM14) [cytosol] -> Desmethylalfentanil (AM14) [periplasm] | several | - | - | -
Desmethylalfentanil (AM14) diffusion extracellular to periplasm | Desmethylalfentanil (AM14) [extracellular space] <-> Desmethylalfentanil (AM14) [periplasm] | several | - | - | -
beta-glucuronidase reaction product export AM1c (cyclosporine), periplasmatic | AM1c (cyclosporine) [cytosol] -> AM1c (cyclosporine) [periplasm] | several | - | - | -
AM1c (cyclosporine) diffusion extracellular to periplasm | AM1c (cyclosporine) [extracellular space] <-> AM1c (cyclosporine) [periplasm] | several | - | - | -
AM1c-glucuronide (cyclosporine) diffusion extracellular to periplasm | AM1c-glucuronide (cyclosporine) [extracellular space] <-> AM1c-glucuronide (cyclosporine) [periplasm] | several | - | - | -
Glucuronate transport in via proton symport AM1c-glucuronide (cyclosporine), periplasmatic | AM1c-glucuronide (cyclosporine) [periplasm] + H+ [periplasm] -> AM1c-glucuronide (cyclosporine) [cytosol] + H+ [cytosol] | several | - | - | -
N-(4-Hydroxyphenyl)Propanamide Glucuronide (AM5 Glucuronide) diffusion extracellular to periplasm | N-(4-Hydroxyphenyl)Propanamide Glucuronide (AM5 Glucuronide) [extracellular space] <-> N-(4-Hydroxyphenyl)Propanamide Glucuronide (AM5 Glucuronide) [periplasm] | several | - | - | -
Glucuronate transport in via proton symport N-(4-Hydroxyphenyl)Propanamide Glucuronide (AM5 Glucuronide), periplasmatic | N-(4-Hydroxyphenyl)Propanamide Glucuronide (AM5 Glucuronide) [periplasm] + H+ [periplasm] -> N-(4-Hydroxyphenyl)Propanamide Glucuronide (AM5 Glucuronide) [cytosol] + H+ [cytosol] | several | - | - | -
beta-glucuronidase reaction product export N-(4-Hydroxyphenyl)Propanamide (AM5), periplasmatic | N-(4-Hydroxyphenyl)Propanamide (AM5) [cytosol] -> N-(4-Hydroxyphenyl)Propanamide (AM5) [periplasm] | several | - | - | -
N-(4-Hydroxyphenyl)Propanamide (AM5) diffusion extracellular to periplasm | N-(4-Hydroxyphenyl)Propanamide (AM5) [extracellular space] <-> N-(4-Hydroxyphenyl)Propanamide (AM5) [periplasm] | several | - | - | -
Desmethylnoralfentanil Glucuronide (AM6 Glucuronide) diffusion extracellular to periplasm | Desmethylnoralfentanil Glucuronide (AM6 Glucuronide) [extracellular space] <-> Desmethylnoralfentanil Glucuronide (AM6 Glucuronide) [periplasm] | several | - | - | -
Glucuronate transport in via proton symport Desmethylnoralfentanil Glucuronide (AM6 Glucuronide), periplasmatic | Desmethylnoralfentanil Glucuronide (AM6 Glucuronide) [periplasm] + H+ [periplasm] -> Desmethylnoralfentanil Glucuronide (AM6 Glucuronide) [cytosol] + H+ [cytosol] | several | - | - | -
beta-glucuronidase reaction product export Desmethylnoralfentanil (AM6), periplasmatic | Desmethylnoralfentanil (AM6) [cytosol] -> Desmethylnoralfentanil (AM6) [periplasm] | several | - | - | -
Desmethylnoralfentanil (AM6) diffusion extracellular to periplasm | Desmethylnoralfentanil (AM6) [extracellular space] <-> Desmethylnoralfentanil (AM6) [periplasm] | several | - | - | -
Carboxylamiodarone Glucuronide (M19) diffusion extracellular to periplasm | Carboxylamiodarone Glucuronide (M19) [extracellular space] <-> Carboxylamiodarone Glucuronide (M19) [periplasm] | several | - | - | -
Glucuronate transport in via proton symport Carboxylamiodarone Glucuronide (M19), periplasmatic | Carboxylamiodarone Glucuronide (M19) [periplasm] + H+ [periplasm] -> Carboxylamiodarone Glucuronide (M19) [cytosol] + H+ [cytosol] | several | - | - | -
beta-glucuronidase reaction product export Carboxylamiodarone (M12), periplasmatic | Carboxylamiodarone (M12) [cytosol] -> Carboxylamiodarone (M12) [periplasm] | several | - | - | -
Carboxylamiodarone (M12) diffusion extracellular to periplasm | Carboxylamiodarone (M12) [extracellular space] <-> Carboxylamiodarone (M12) [periplasm] | several | - | - | -
Amiodarone Glucuronide (M16) diffusion extracellular to periplasm | Amiodarone Glucuronide (M16) [extracellular space] <-> Amiodarone Glucuronide (M16) [periplasm] | several | - | - | -
Glucuronate transport in via proton symport Amiodarone Glucuronide (M16), periplasmatic | Amiodarone Glucuronide (M16) [periplasm] + H+ [periplasm] -> Amiodarone Glucuronide (M16) [cytosol] + H+ [cytosol] | several | - | - | -
beta-glucuronidase reaction product export Amiodarone, periplasmatic | Amiodarone [cytosol] -> Amiodarone [periplasm] | several | - | - | -
Amiodarone diffusion extracellular to periplasm | Amiodarone [extracellular space] <-> Amiodarone [periplasm] | several | - | - | -
Amantadine M6 Glucuronide diffusion extracellular to periplasm | Amantadine M6 Glucuronide [extracellular space] <-> Amantadine M6 Glucuronide [periplasm] | several | - | - | -
Glucuronate transport in via proton symport Amantadine M6 Glucuronide, periplasmatic | Amantadine M6 Glucuronide [periplasm] + H+ [periplasm] -> Amantadine M6 Glucuronide [cytosol] + H+ [cytosol] | several | - | - | -
beta-glucuronidase reaction product export Oxidation Product Of M3 M6, periplasmatic | Oxidation Product Of M3 M6 [cytosol] -> Oxidation Product Of M3 M6 [periplasm] | several | - | - | -
Oxidation Product Of M3 M6 diffusion extracellular to periplasm | Oxidation Product Of M3 M6 [extracellular space] <-> Oxidation Product Of M3 M6 [periplasm] | several | - | - | -
4-Aminobenzoylglycine Glucuronide diffusion extracellular to periplasm | 4-Aminobenzoylglycine Glucuronide [extracellular space] <-> 4-Aminobenzoylglycine Glucuronide [periplasm] | several | - | - | -
Glucuronate transport in via proton symport 4-Aminobenzoylglycine Glucuronide, periplasmatic | 4-Aminobenzoylglycine Glucuronide [periplasm] + H+ [periplasm] -> 4-Aminobenzoylglycine Glucuronide [cytosol] + H+ [cytosol] | several | - | - | -
beta-glucuronidase reaction product export 4-Aminobenzoylglycine, periplasmatic | 4-Aminobenzoylglycine [cytosol] -> 4-Aminobenzoylglycine [periplasm] | several | - | - | -
4-Aminobenzoylglycine diffusion extracellular to periplasm | 4-Aminobenzoylglycine [extracellular space] <-> 4-Aminobenzoylglycine [periplasm] | several | - | - | -
7-Amino Nitrozepam diffusion extracellular to periplasm | 7-Amino Nitrozepam [extracellular space] <-> 7-Amino Nitrozepam [periplasm] | several | - | - | -
L-arabinose diffusion extracellular to periplasm | L-arabinose [extracellular space] <-> L-arabinose [periplasm] | several | - | - | -
L-arabinose transport via ABC system, periplasmatic | L-arabinose [periplasm] + ATP [cytosol] + H2O [cytosol] -> ADP [cytosol] + L-arabinose [cytosol] + H+ [cytosol] + phosphate [cytosol] | several | 3.6.3.17 | - | -
Arbutin diffusion extracellular to periplasm | Arbutin [extracellular space] <-> Arbutin [periplasm] | several | - | - | -
arbutin transport via PEP:Pyr PTS, periplasmatic | Arbutin [periplasm] + Phosphoenolpyruvate [cytosol] -> Arbutin 6-phosphate [cytosol] + Pyruvate [cytosol] | several | - | - | -
L-arginine diffusion extracellular to periplasm | L-arginine [extracellular space] <-> L-arginine [periplasm] | several | - | - | -
Y+Lat2 Utilized Transport, periplasmatic | L-arginine [periplasm] + Ornithine [cytosol] <-> L-arginine [cytosol] + Ornithine [periplasm] | several | - | - | -
ornithine transport via ABC system, periplasmatic | ATP [cytosol] + H2O [cytosol] + Ornithine [periplasm] -> ADP [cytosol] + H+ [cytosol] + Ornithine [cytosol] + phosphate [cytosol] | several | 3.6.3.21 | - | -
putrescine/ornithine antiporter, periplasmatic | Ornithine [cytosol] + Putrescine [periplasm] <-> Ornithine [periplasm] + Putrescine [cytosol] | several | - | - | -
Ornithine diffusion extracellular to periplasm | Ornithine [extracellular space] <-> Ornithine [periplasm] | several | - | - | -
putrescine excretion (cytosol to extracellular), periplasmatic | Putrescine [cytosol] -> Putrescine [periplasm] | several | - | - | -
Putrescine-ABC transport, periplasmatic | ATP [cytosol] + H2O [cytosol] + Putrescine [periplasm] -> ADP [cytosol] + H+ [cytosol] + phosphate [cytosol] + Putrescine [cytosol] | several | 3.6.3.31 | - | -
putrescine transport in via proton symport, periplasmatic | H+ [periplasm] + Putrescine [periplasm] -> H+ [cytosol] + Putrescine [cytosol] | several | - | - | -
Putrescine diffusion extracellular to periplasm | Putrescine [extracellular space] <-> Putrescine [periplasm] | several | - | - | -
L-asparagine diffusion extracellular to periplasm | L-asparagine [extracellular space] <-> L-asparagine [periplasm] | several | - | - | -
L-asparagine reversible transport via proton symport, periplasmatic | L-asparagine [periplasm] + H+ [periplasm] <-> L-asparagine [cytosol] + H+ [cytosol] | several | - | - | -
arsenite diffusion extracellular to periplasm | arsenite [extracellular space] <-> arsenite [periplasm] | several | - | - | -
arsenite transport via diffusion, periplasmatic | arsenite [periplasm] <-> arsenite [cytosol] | several | - | - | -
arsenate diffusion extracellular to periplasm | arsenate [extracellular space] <-> arsenate [periplasm] | several | - | - | -
Arsenate transport via permease, periplasmatic | arsenate [periplasm] <-> arsenate [cytosol] | several | - | - | -
L-aspartate diffusion extracellular to periplasm | L-aspartate [extracellular space] <-> L-aspartate [periplasm] | several | - | - | -
L-aspartate transport via ABC system, periplasmatic | L-aspartate [periplasm] + ATP [cytosol] + H2O [cytosol] -> ADP [cytosol] + L-aspartate [cytosol] + H+ [cytosol] + phosphate [cytosol] | several | 3.6.3.21 | - | -
Aspartate transport via proton symport (2 H) irreversible, periplasmatic | L-aspartate [periplasm] + 2 H+ [periplasm] -> L-aspartate [cytosol] + 2 H+ [cytosol] | several | - | - | -
L-asparate transport via proton symport (3 H), periplasmatic | L-aspartate [periplasm] + 3 H+ [periplasm] -> L-aspartate [cytosol] + 3 H+ [cytosol] | several | - | - | -
beta-glucuronidase reaction product export atorvastatin-acid, periplasmatic | atorvastatin-acid [cytosol] -> atorvastatin-acid [periplasm] | several | - | - | -
atorvastatin-acid diffusion extracellular to periplasm | atorvastatin-acid [extracellular space] <-> atorvastatin-acid [periplasm] | several | - | - | -
atorvastatin-acyl-glucuronide / G2 diffusion extracellular to periplasm | atorvastatin-acyl-glucuronide / G2 [extracellular space] <-> atorvastatin-acyl-glucuronide / G2 [periplasm] | several | - | - | -
Glucuronate transport in via proton symport atorvastatin-acyl-glucuronide / G2, periplasmatic | atorvastatin-acyl-glucuronide / G2 [periplasm] + H+ [periplasm] -> atorvastatin-acyl-glucuronide / G2 [cytosol] + H+ [cytosol] | several | - | - | -
atorvastatin-ether-glucuronide -G1 diffusion extracellular to periplasm | atorvastatin-ether-glucuronide -G1 [extracellular space] <-> atorvastatin-ether-glucuronide -G1 [periplasm] | several | - | - | -
Glucuronate transport in via proton symport atorvastatin-ether-glucuronide -G1, periplasmatic | atorvastatin-ether-glucuronide -G1 [periplasm] + H+ [periplasm] -> atorvastatin-ether-glucuronide -G1 [cytosol] + H+ [cytosol] | several | - | - | -
atorvastatin-lactone-ether-glucuronide / G3 diffusion extracellular to periplasm | atorvastatin-lactone-ether-glucuronide / G3 [extracellular space] <-> atorvastatin-lactone-ether-glucuronide / G3 [periplasm] | several | - | - | -
Glucuronate transport in via proton symport atorvastatin-lactone-ether-glucuronide / G3, periplasmatic | atorvastatin-lactone-ether-glucuronide / G3 [periplasm] + H+ [periplasm] -> atorvastatin-lactone-ether-glucuronide / G3 [cytosol] + H+ [cytosol] | several | - | - | -
beta-glucuronidase reaction product export atorvastatin-lactone, periplasmatic | atorvastatin-lactone [cytosol] -> atorvastatin-lactone [periplasm] | several | - | - | -
atorvastatin-lactone diffusion extracellular to periplasm | atorvastatin-lactone [extracellular space] <-> atorvastatin-lactone [periplasm] | several | - | - | -
Bis-(P-Hydroxy-Phenyl)-Pyridyl-2-Methane Glucuronide diffusion extracellular to periplasm | Bis-(P-Hydroxy-Phenyl)-Pyridyl-2-Methane Glucuronide [extracellular space] <-> Bis-(P-Hydroxy-Phenyl)-Pyridyl-2-Methane Glucuronide [periplasm] | several | - | - | -
Glucuronate transport in via proton symport Bis-(P-Hydroxy-Phenyl)-Pyridyl-2-Methane Glucuronide, periplasmatic | Bis-(P-Hydroxy-Phenyl)-Pyridyl-2-Methane Glucuronide [periplasm] + H+ [periplasm] -> Bis-(P-Hydroxy-Phenyl)-Pyridyl-2-Methane Glucuronide [cytosol] + H+ [cytosol] | several | - | - | -
beta-glucuronidase reaction product export (Bis-(P-Hydroxyphenyl)-Pyridyl-2-Methane, periplasmatic | (Bis-(P-Hydroxyphenyl)-Pyridyl-2-Methane [cytosol] -> (Bis-(P-Hydroxyphenyl)-Pyridyl-2-Methane [periplasm] | several | - | - | -
(Bis-(P-Hydroxyphenyl)-Pyridyl-2-Methane diffusion extracellular to periplasm | (Bis-(P-Hydroxyphenyl)-Pyridyl-2-Methane [extracellular space] <-> (Bis-(P-Hydroxyphenyl)-Pyridyl-2-Methane [periplasm] | several | - | - | -
beta-glucuronidase reaction product export BILR 355, periplasmatic | BILR 355 [cytosol] -> BILR 355 [periplasm] | several | - | - | -
BILR 355 diffusion extracellular to periplasm | BILR 355 [extracellular space] <-> BILR 355 [periplasm] | several | - | - | -
BILR M10 diffusion extracellular to periplasm | BILR M10 [extracellular space] <-> BILR M10 [periplasm] | several | - | - | -
Glucuronate transport in via proton symport BILR M10, periplasmatic | BILR M10 [periplasm] + H+ [periplasm] -> BILR M10 [cytosol] + H+ [cytosol] | several | - | - | -
BILR M12 diffusion extracellular to periplasm | BILR M12 [extracellular space] <-> BILR M12 [periplasm] | several | - | - | -
Glucuronate transport in via proton symport BILR M12, periplasmatic | BILR M12 [periplasm] + H+ [periplasm] -> BILR M12 [cytosol] + H+ [cytosol] | several | - | - | -
beta-glucuronidase reaction product export BILR M14, periplasmatic | BILR M14 [cytosol] -> BILR M14 [periplasm] | several | - | - | -
BILR M14 diffusion extracellular to periplasm | BILR M14 [extracellular space] <-> BILR M14 [periplasm] | several | - | - | -
BILR M15 diffusion extracellular to periplasm | BILR M15 [extracellular space] <-> BILR M15 [periplasm] | several | - | - | -
Glucuronate transport in via proton symport BILR M15, periplasmatic | BILR M15 [periplasm] + H+ [periplasm] -> BILR M15 [cytosol] + H+ [cytosol] | several | - | - | -
BILR M16 diffusion extracellular to periplasm | BILR M16 [extracellular space] <-> BILR M16 [periplasm] | several | - | - | -
Glucuronate transport in via proton symport BILR M16, periplasmatic | BILR M16 [periplasm] + H+ [periplasm] -> BILR M16 [cytosol] + H+ [cytosol] | several | - | - | -
beta-glucuronidase reaction product export BILR M7, periplasmatic | BILR M7 [cytosol] -> BILR M7 [periplasm] | several | - | - | -
BILR M7 diffusion extracellular to periplasm | BILR M7 [extracellular space] <-> BILR M7 [periplasm] | several | - | - | -
Bosentan Glucuronide diffusion extracellular to periplasm | Bosentan Glucuronide [extracellular space] <-> Bosentan Glucuronide [periplasm] | several | - | - | -
Glucuronate transport in via proton symport Bosentan Glucuronide, periplasmatic | Bosentan Glucuronide [periplasm] + H+ [periplasm] -> Bosentan Glucuronide [cytosol] + H+ [cytosol] | several | - | - | -
beta-glucuronidase reaction product export Bosentan, periplasmatic | Bosentan [cytosol] -> Bosentan [periplasm] | several | - | - | -
Bosentan diffusion extracellular to periplasm | Bosentan [extracellular space] <-> Bosentan [periplasm] | several | - | - | -
Biotin diffusion extracellular to periplasm | Biotin [extracellular space] <-> Biotin [periplasm] | several | - | - | -
Biotin uptake via permease (reversible), periplasmatic | Biotin [periplasm] <-> Biotin [cytosol] | several | - | - | -
butanesulfonate diffusion extracellular to periplasm | butanesulfonate [extracellular space] <-> butanesulfonate [periplasm] | several | - | - | -
butanesulfonate transport via ABC system, periplasmatic | ATP [cytosol] + butanesulfonate [periplasm] + H2O [cytosol] -> ADP [cytosol] + butanesulfonate [cytosol] + H+ [cytosol] + phosphate [cytosol] | several | - | - | -
butyrate diffusion extracellular to periplasm | Butyrate [extracellular space] <-> Butyrate [periplasm] | several | - | - | -
Butyrate Transport via Proton Symport, Reversible, periplasmatic | Butyrate [periplasm] + H+ [periplasm] <-> Butyrate [cytosol] + H+ [cytosol] | several | - | - | -
Benzamide transport via proton symport, periplasm | Benzamide [periplasm] + H+ [periplasm] <-> Benzamide [cytosol] + H+ [cytosol] | several | - | - | -
Benzoic Acid Glucuronide diffusion extracellular to periplasm | Benzoic Acid Glucuronide [extracellular space] <-> Benzoic Acid Glucuronide [periplasm] | several | - | - | -
Glucuronate transport in via proton symport Benzoic Acid Glucuronide, periplasmatic | Benzoic Acid Glucuronide [periplasm] + H+ [periplasm] -> Benzoic Acid Glucuronide [cytosol] + H+ [cytosol] | several | - | - | -
beta-glucuronidase reaction product export Benzoate, periplasmatic | benzoate [cytosol] -> benzoate [periplasm] | several | - | - | -
benzoate diffusion extracellular to periplasm | benzoate [extracellular space] <-> benzoate [periplasm] | several | - | - | -
chenodeoxycholate diffusion extracellular to periplasm | chenodeoxycholate [extracellular space] <-> chenodeoxycholate [periplasm] | several | - | - | -
Bile acid transport, chenodeoxycholate, periplasmatic | chenodeoxycholate [periplasm] + H+ [periplasm] <-> chenodeoxycholate [cytosol] + H+ [cytosol] | several | - | - | -
calcium(2+) diffusion extracellular to periplasm | calcium(2+) [extracellular space] <-> calcium(2+) [periplasm] | several | 3.6.3.8 | - | -
Calcium transport via proton antiport, irreversible, periplasmatic | calcium(2+) [periplasm] + H+ [cytosol] -> calcium(2+) [cytosol] + H+ [periplasm] | several | - | - | -
S-carboxy ibuprofen glucuronide diffusion extracellular to periplasm | S-carboxy ibuprofen glucuronide [extracellular space] <-> S-carboxy ibuprofen glucuronide [periplasm] | several | - | - | -
Glucuronate transport in via proton symport (in),S-carboxy ibuprofen glucuronide, periplasmatic | S-carboxy ibuprofen glucuronide [periplasm] + H+ [periplasm] -> S-carboxy ibuprofen glucuronide [cytosol] + H+ [cytosol] | several | - | - | -
beta-glucuronidase reaction product export,S-carboxy ibuprofen, periplasmatic | S-carboxy ibuprofen [cytosol] -> S-carboxy ibuprofen [periplasm] | several | - | - | -
S-carboxy ibuprofen diffusion extracellular to periplasm | S-carboxy ibuprofen [extracellular space] <-> S-carboxy ibuprofen [periplasm] | several | - | - | -
Cob(I)alamin diffusion extracellular to periplasm | Cob(I)alamin [extracellular space] <-> Cob(I)alamin [periplasm] | several | - | - | -
Cob(1)alamin transport via ABC system, periplasmatic | ATP [cytosol] + Cob(I)alamin [periplasm] + H2O [cytosol] -> ADP [cytosol] + Cob(I)alamin [cytosol] + H+ [cytosol] + phosphate [cytosol] | several | 3.6.3.33 | - | -
Cobalamin secretion, periplasmatic | Cob(I)alamin [cytosol] -> Cob(I)alamin [periplasm] | several | - | - | -
Cob(II)alamin diffusion extracellular to periplasm | Cob(II)alamin [extracellular space] <-> Cob(II)alamin [periplasm] | several | - | - | -
Cob(II)alamin transport via ABC system, periplasmatic | ATP [cytosol] + Cob(II)alamin [periplasm] + H2O [cytosol] -> ADP [cytosol] + Cob(II)alamin [cytosol] + H+ [cytosol] + phosphate [cytosol] | several | - | - | -
Carbamazepine Glucuronide diffusion extracellular to periplasm | Carbamazepine Glucuronide [extracellular space] <-> Carbamazepine Glucuronide [periplasm] | several | - | - | -
Glucuronate transport in via proton symport Carbamazepine Glucuronide, periplasmatic | Carbamazepine Glucuronide [periplasm] + H+ [periplasm] -> Carbamazepine Glucuronide [cytosol] + H+ [cytosol] | several | - | - | -
beta-glucuronidase reaction product export Carbamazepine, periplasmatic | Carbamazepine [cytosol] -> Carbamazepine [periplasm] | several | - | - | -
Carbamazepine diffusion extracellular to periplasm | Carbamazepine [extracellular space] <-> Carbamazepine [periplasm] | several | - | - | -
cadmium transport out via ABC system, periplasmatic | ATP [cytosol] + Cadmium [cytosol] + H2O [cytosol] -> ADP [cytosol] + Cadmium [periplasm] + H+ [cytosol] + phosphate [cytosol] | several | - | - | -
Cadmium diffusion extracellular to periplasm | Cadmium [extracellular space] <-> Cadmium [periplasm] | several | - | - | -
CD6168 Glucuronide diffusion extracellular to periplasm | CD6168 Glucuronide [extracellular space] <-> CD6168 Glucuronide [periplasm] | several | - | - | -
Glucuronate transport in via proton symport CD6168 Glucuronide, periplasmatic | CD6168 Glucuronide [periplasm] + H+ [periplasm] -> CD6168 Glucuronide [cytosol] + H+ [cytosol] | several | - | - | -
beta-glucuronidase reaction product export CD6168, periplasmatic | CD6168 [cytosol] -> CD6168 [periplasm] | several | - | - | -
CD6168 diffusion extracellular to periplasm | CD6168 [extracellular space] <-> CD6168 [periplasm] | several | - | - | -
cellobiose diffusion extracellular to periplasm | cellobiose [extracellular space] <-> cellobiose [periplasm] | several | - | - | -
cellobiose transport via PEPPyr PTS, periplasmatic | cellobiose [periplasm] + Phosphoenolpyruvate [cytosol] -> 6-Phospho-beta-D-glucosyl-(1,4)-D-glucose [cytosol] + Pyruvate [cytosol] | several | - | - | -
L-cysteinylglycine diffusion extracellular to periplasm | L-cysteinylglycine [extracellular space] <-> L-cysteinylglycine [periplasm] | several | - | - | -
L-cysteinylglycine transport via ABC system, periplasmatic | ATP [cytosol] + L-cysteinylglycine [periplasm] + H2O [cytosol] -> ADP [cytosol] + L-cysteinylglycine [cytosol] + H+ [cytosol] + phosphate [cytosol] | several | - | - | -
Chloramphenicol 3-Glucuronide diffusion extracellular to periplasm | Chloramphenicol 3-Glucuronide [extracellular space] <-> Chloramphenicol 3-Glucuronide [periplasm] | several | - | - | -
Glucuronate transport in via proton symport Chloramphenicol 3-Glucuronide, periplasmatic | Chloramphenicol 3-Glucuronide [periplasm] + H+ [periplasm] -> Chloramphenicol 3-Glucuronide [cytosol] + H+ [cytosol] | several | - | - | -
beta-glucuronidase reaction product export Chloramphenicol, periplasmatic | Chloramphenicol [cytosol] -> Chloramphenicol [periplasm] | several | - | - | -
Chloramphenicol diffusion extracellular to periplasm | Chloramphenicol [extracellular space] <-> Chloramphenicol [periplasm] | several | - | - | -
Cholate diffusion extracellular to periplasm | Cholate [extracellular space] <-> Cholate [periplasm] | several | - | - | -
Bile acid transport, cholate, periplasmatic | Cholate [periplasm] + H+ [periplasm] <-> Cholate [cytosol] + H+ [cytosol] | several | - | - | -
Choline diffusion extracellular to periplasm | Choline [extracellular space] <-> Choline [periplasm] | several | - | - | -
choline transport via proton symport, reversible, periplasmatic | Choline [periplasm] + H+ [periplasm] <-> Choline [cytosol] + H+ [cytosol] | several | - | - | -
Citrate diffusion extracellular to periplasm | Citrate [extracellular space] <-> Citrate [periplasm] | several | - | - | -
Citrate transport via succinate antiport, periplasmatic | Citrate [periplasm] + Succinate [cytosol] <-> Citrate [cytosol] + Succinate [periplasm] | several | - | - | -
succinate transport via proton symport (2 H), periplasmatic | 2 H+ [periplasm] + Succinate [periplasm] -> 2 H+ [cytosol] + Succinate [cytosol] | several | - | - | -
Succinate transport via diffusion, periplasmatic | Succinate [cytosol] <-> Succinate [periplasm] | several | - | - | -
Succintate transport via proton symport (3 H), periplasmatic | 3 H+ [periplasm] + Succinate [periplasm] -> 3 H+ [cytosol] + Succinate [cytosol] | several | - | - | -
Succinate diffusion extracellular to periplasm | Succinate [extracellular space] <-> Succinate [periplasm] | several | - | - | -
Carboxycelecoxib Glucuronide diffusion extracellular to periplasm | Carboxycelecoxib Glucuronide [extracellular space] <-> Carboxycelecoxib Glucuronide [periplasm] | several | - | - | -
Glucuronate transport in via proton symport Carboxycelecoxib Glucuronide, periplasmatic | Carboxycelecoxib Glucuronide [periplasm] + H+ [periplasm] -> Carboxycelecoxib Glucuronide [cytosol] + H+ [cytosol] | several | - | - | -
beta-glucuronidase reaction product export Carboxycelecoxib, periplasmatic | Carboxycelecoxib [cytosol] -> Carboxycelecoxib [periplasm] | several | - | - | -
Carboxycelecoxib diffusion extracellular to periplasm | Carboxycelecoxib [extracellular space] <-> Carboxycelecoxib [periplasm] | several | - | - | -
Celecoxib Glucuronide diffusion extracellular to periplasm | Celecoxib Glucuronide [extracellular space] <-> Celecoxib Glucuronide [periplasm] | several | - | - | -
Glucuronate transport in via proton symport Celecoxib Glucuronide, periplasmatic | Celecoxib Glucuronide [periplasm] + H+ [periplasm] -> Celecoxib Glucuronide [cytosol] + H+ [cytosol] | several | - | - | -
beta-glucuronidase reaction product export Celecoxib, periplasmatic | Celecoxib [cytosol] -> Celecoxib [periplasm] | several | - | - | -
Celecoxib diffusion extracellular to periplasm | Celecoxib [extracellular space] <-> Celecoxib [periplasm] | several | - | - | -
beta-glucuronidase reaction product export Clopidogrel Carboxylic Acid, periplasmatic | Clopidogrel Carboxylic Acid [cytosol] -> Clopidogrel Carboxylic Acid [periplasm] | several | - | - | -
Clopidogrel Carboxylic Acid diffusion extracellular to periplasm | Clopidogrel Carboxylic Acid [extracellular space] <-> Clopidogrel Carboxylic Acid [periplasm] | several | - | - | -
Clopidogrel Acyl-Beta-D-Glucuronide diffusion extracellular to periplasm | Clopidogrel Acyl-Beta-D-Glucuronide [extracellular space] <-> Clopidogrel Acyl-Beta-D-Glucuronide [periplasm] | several | - | - | -
Glucuronate transport in via proton symport Clopidogrel Acyl-Beta-D-Glucuronide, periplasmatic | Clopidogrel Acyl-Beta-D-Glucuronide [periplasm] + H+ [periplasm] -> Clopidogrel Acyl-Beta-D-Glucuronide [cytosol] + H+ [cytosol] | several | - | - | -
Chloride diffusion extracellular to periplasm | Chloride [extracellular space] <-> Chloride [periplasm] | several | - | - | -
Major Facilitator(MFS) TCDB:2.A.1.14.6, periplasmatic | Chloride [periplasm] <-> Chloride [cytosol] | several | - | - | -
carbon dioxide diffusion extracellular to periplasm | CO2 [extracellular space] <-> CO2 [periplasm] | several | - | - | -
CO2 Transporter via Diffusion, periplasmatic | CO2 [periplasm] <-> CO2 [cytosol] | several | - | - | -
Co2+ diffusion extracellular to periplasm | Co2+ [extracellular space] <-> Co2+ [periplasm] | several | - | - | -
cobalt transport in/out via permease (no H+), periplasmatic | Co2+ [cytosol] <-> Co2+ [periplasm] | several | - | - | -
L-Carnitine diffusion extracellular to periplasm | L-Carnitine [extracellular space] <-> L-Carnitine [periplasm] | several | - | - | -
Carnitine/butyrobetaine antiporter, periplasmatic | L-Carnitine [periplasm] + gamma-butyrobetaine [cytosol] <-> L-Carnitine [cytosol] + gamma-butyrobetaine [periplasm] | several | - | - | -
gamma-butyrobetaine diffusion extracellular to periplasm | gamma-butyrobetaine [extracellular space] <-> gamma-butyrobetaine [periplasm] | several | - | - | -
beta-glucuronidase reaction product export cerivastatin-M1, periplasmatic | cerivastatin-M1 [cytosol] -> cerivastatin-M1 [periplasm] | several | - | - | -
cerivastatin-M1 diffusion extracellular to periplasm | cerivastatin-M1 [extracellular space] <-> cerivastatin-M1 [periplasm] | several | - | - | -
beta-glucuronidase reaction product export cerivastatin-M23, periplasmatic | cerivastatin-M23 [cytosol] -> cerivastatin-M23 [periplasm] | several | - | - | -
cerivastatin-M23 diffusion extracellular to periplasm | cerivastatin-M23 [extracellular space] <-> cerivastatin-M23 [periplasm] | several | - | - | -
cytosine diffusion extracellular to periplasm | cytosine [extracellular space] <-> cytosine [periplasm] | several | - | - | -
cytosine transport in via proton symport, periplasmatic | cytosine [periplasm] + H+ [periplasm] -> cytosine [cytosol] + H+ [cytosol] | several | - | - | -
crotonobetaine diffusion extracellular to periplasm | crotonobetaine [extracellular space] <-> crotonobetaine [periplasm] | several | - | - | -
Crotonobetaine transport, periplasmatic | crotonobetaine [cytosol] -> crotonobetaine [periplasm] | several | - | - | -
Cu2+ diffusion extracellular to periplasm | Cu2+ [extracellular space] <-> Cu2+ [periplasm] | several | - | - | -
Copper transport via ABC system, periplasmatic | ATP [cytosol] + Cu2+ [periplasm] + H2O [cytosol] -> ADP [cytosol] + Cu2+ [cytosol] + H+ [cytosol] + phosphate [cytosol] | several | - | - | -
Copper export via ATPase, periplasmatic | ATP [cytosol] + Cu2+ [cytosol] + H2O [cytosol] -> ADP [cytosol] + Cu2+ [periplasm] + H+ [cytosol] + phosphate [cytosol] | several | - | - | -
cerivastatin-M1-glucuronide diffusion extracellular to periplasm | cerivastatin-M1-glucuronide [extracellular space] <-> cerivastatin-M1-glucuronide [periplasm] | several | - | - | -